photorespiration in an organism or community that the file does not name
Subsystem of output_orthofinder_from_IAI1 (PaulineGHG/aucomana), a genome-scale metabolic model of an organism or community that the file does not name. It holds 4 reactions and 7 genes.

1. glycerate kinase I (GLY3KIN-RXN)
   D-glycerate + ATP => H+ + 3-phospho-D-glycerate + ADP  (cytosol)
   Genes: (LF82_0889) or (LF82_0804)

2. serine hydroxymethyltransferase (GLYOHMETRANS-RXN)
   L-serine + a tetrahydrofolate <=> a 5,10-methylenetetrahydrofolate + glycine + H2O  (cytosol)
   Genes: LF82_0891

3. aminomethyltransferase, tetrahydrofolate-dependent (GCVMULTI-RXN)
   glycine + a tetrahydrofolate + NAD+ <=> a 5,10-methylenetetrahydrofolate + ammonium + CO2 + NADH  (cytosol)
   Genes: (LF82_0820) or (LF82_0822)

4. phosphoglycolate phosphatase (GPH-RXN)
   H2O + 2-phosphoglycolate => glycolate + phosphate  (cytosol)
   Genes: (LF82_0915) or (LF82_3582)

Genes: LF82_0820, LF82_0822, LF82_0889, LF82_0804, LF82_0891, LF82_0915, LF82_3582